One subsystem of Gut microbiome atlas model msp_0161, a genome-scale metabolic model of [Eubacterium] sp. CAG:248 (metagenomic species pangenome msp_0161): 7 reactions.
The model file names no subsystems; reactions are grouped by the subsystem or pathway that their identifiers have in BiGG, VMH, KEGG or MetaCyc, so a group may be only a fragment of its pathway.

1. Selenomethionine methanethiol-lyase (deaminating), EC 4.4.1.11
   H2O + Selenomethionine ⇌ NH3 + 2-Oxobutyrate + Methaneselenol  (cytosol)

2. ATP:sulfate adenylyltransferase, EC 2.7.7.4
   ATP + Selenate ⇌ PPi + Adenylylselenate  (cytosol)

3. O-Succinyl-L-homoserine succinate-lyase (adding cysteine), EC 2.5.1.48
   Selenocysteine + O-Succinylhomoserine ⇌ Succinate + H+ + Selenocystathionine  (cytosol)

4. Selenocystathionine L-homocysteine-lyase (deaminating), EC 4.4.1.8
   H2O + Selenocystathionine → NH3 + Pyruvate + Selenohomocysteine  (cytosol)

5. O-Phosphorylhomoserine succinate-lyase (adding cysteine), EC 2.5.1.48
   Selenocysteine + O-Phosphorylhomoserine ⇌ Phosphate + H+ + Selenocystathionine  (cytosol)

6. selenocysteine synthase, EC 2.9.1.1
   2 H+ + Selenophosphate + L-Seryl-tRNA(Sec) ⇌ Phosphate + L-Selenocysteinyl-tRNA(Sec)  (cytosol)

7. Hydrogen selenide:NADP+ oxidoreductase, EC 1.8.1.-
   3 NADPH + 3 H+ + Selenite → 3 H2O + 3 NADP + Selenide  (cytosol)

Subsystem: Selenocompound metabolism